Pyruvate metabolism in Staphylococcus haemolyticus
Subsystem of Staphylococcus_haemolyticus (RamanLab/Metabolic-Modelling-of-the-ISS-Microbiome), a genome-scale metabolic model of Staphylococcus haemolyticus. It holds 7 reactions and 10 genes.
The model file names no subsystems; reactions are grouped by the subsystem or pathway that their identifiers have in BiGG, VMH, KEGG or MetaCyc, so a group may be only a fragment of its pathway.

1. (S)-Malate:(acceptor) oxidoreductase (rxn00935_c0), EC 1.1.5.4
   FAD + H+ + L-Malate ⇌ Oxaloacetate + FADH2  (cytosol)
   Genes: AV904_RS10455 and AV904_RS09260 and AV904_RS00305

2. (R)-Lactate:ferricytochrome-c 2-oxidoreductase (rxn00146_c0), EC 1.1.2.4
   2 Cytochrome c3+ + D-Lactate ⇌ Pyruvate + 2 H+ + 2 Cytochrome c2+  (cytosol)
   Genes: AV904_RS09990

3. (R)-Lactate:NAD+ oxidoreductase (rxn00500_c0), EC 1.1.1.28
   NAD + D-Lactate ⇌ NADH + Pyruvate + H+  (cytosol)
   Genes: AV904_RS09990

4. (S)-Lactate:ferricytochrome-c 2-oxidoreductase (rxn00145_c0), EC 1.1.2.3
   2 Cytochrome c3+ + L-Lactate ⇌ Pyruvate + 2 H+ + 2 Cytochrome c2+  (cytosol)
   Genes: AV904_RS10080

5. ATP:pyruvate,phosphate phosphotransferase (rxn00151_c0), EC 2.7.9.1
   ATP + Phosphate + Pyruvate ⇌ PPi + AMP + Phosphoenolpyruvate + 2 H+  (cytosol)
   Genes: AV904_RS10465

6. (S)-lactaldehyde:NAD+ oxidoreductase (rxn01053_c0), EC 1.2.1.21, 1.2.1.22, 1.2.1.-
   H2O + NAD + L-Lactaldehyde ⇌ NADH + 2 H+ + L-Lactate  (cytosol)
   Genes: (AV904_RS00370 and AV904_RS09980) or AV904_RS09955

7. (S)-Malate:NADP+ oxidoreductase(oxaloacetate-decarboxylating) (rxn00161_c0), EC 1.1.1.40
   NADP + L-Malate → NADPH + CO2 + Pyruvate  (cytosol)
   Genes: AV904_RS06560